1,6-Anhydro-N-acetylmuramic Acid Recycling (SMP0502163)

Organism: Escherichia coli O55:H7 str. CB9615
Category: Metabolite Pathway / Metabolic
Propagated by homology from SMP0002076

Summary
Most bacteria, including Escherichia coli, are composed of murein which protects and stabilizes the cell wall. Over half of the murein is broken down by Escherichia coli and recycled for the next generation. The main muropeptide is GlcNAc-anhydro-N-acetylmuramic acid (anhMurNAc)-l-Ala-γ-d-Glu-meso-Dap-d-Ala which enters the cytoplasm by AmpG protein. The peptide is then released from the muropeptide. 1,6-Anhydro-N-acetylmuramic acid (anhMurNAc) is recycled by its conversion to N-acetylglucosamine-phosphate (GlcNAc-P). The sugar is phosphorylated by anhydro-N-acetylmuramic acid kinase (AnmK) to produce MurNAc-P. Etherase cleaves MurNAc-P to produce N-acetyl-D-glucosamine 6-phosphate. The product can undergo further degradation or be recycled into peptidoglycan monomers. The pathway's final product is a peptidoglycan biosynthesis precursor, UDP-N-acetyl-α-D-muramate. The enzyme muropeptide ligase (mpl), attaches the recovered Ala-Glu-DAP tripeptide to the precursor UDP-N-acetyl-α-D-muramate to return to the peptide to the peptidoglycan biosynthetic pathway to synthesize the cell wall.

References
PMID 8905232, PMID 9278503, PMID 16738553, PMID 20036252, PMID 2691840, PMID 2607970, PMID 9097039, PMID 9205837, PMID 9143339, PMID 16630633, PMID 2668691, PMID 8244950, PMID 8407787, PMID 8083170, PMID 6395859